A KEGG organism pathway
Organism: Plantactinospora sp. BC1 (Prokaryotes > Bacteria > Actinomycetota > Plantactinospora)
Derived from the reference map by orthology, which does not show that the pathway is active here.

Reaction sequence 1
1. GTP => 2,5-Diamino-6-(5-phospho-D-ribosylamino)pyrimidin-4(3H)-one. GTP + 4 H2O <=> Formate + 2,5-Diamino-6-(5-phospho-D-ribosylamino)pyrimidin-4(3H)-one + 2 Orthophosphate (R00425, EC 3.5.4.25). Catalysed by GTP cyclohydrolase II: C6361_30410; 3,4-dihydroxy 2-butanone 4-phosphate synthase / GTP cyclohydrolase II: C6361_23060.
2. 2,5-Diamino-6-(5-phospho-D-ribosylamino)pyrimidin-4(3H)-one => 5-Amino-6-(5'-phosphoribosylamino)uracil. 2,5-Diamino-6-(5-phospho-D-ribosylamino)pyrimidin-4(3H)-one + H2O <=> 5-Amino-6-(5'-phosphoribosylamino)uracil + Ammonia (R03459, EC 3.5.4.26). Catalysed by diaminohydroxyphosphoribosylaminopyrimidine deaminase / 5-amino-6-(5-phosphoribosylamino)uracil reductase: C6361_03485, ribD (C6361_23070).
3. 5-Amino-6-(5'-phosphoribosylamino)uracil => 5-Amino-6-(5'-phospho-D-ribitylamino)uracil. 5-Amino-6-(5'-phospho-D-ribitylamino)uracil + NADP+ <=> 5-Amino-6-(5'-phosphoribosylamino)uracil + NADPH + H+ (R03458, EC 1.1.1.193). Catalysed by diaminohydroxyphosphoribosylaminopyrimidine deaminase / 5-amino-6-(5-phosphoribosylamino)uracil reductase: C6361_03485, ribD.
4. 5-Amino-6-(5'-phospho-D-ribitylamino)uracil => 5-Amino-6-(1-D-ribitylamino)uracil. 5-Amino-6-(5'-phospho-D-ribitylamino)uracil + H2O <=> 5-Amino-6-(1-D-ribitylamino)uracil + Orthophosphate (R07280, EC 3.1.3.104). Catalysed by FMN hydrolase / 5-amino-6-(5-phospho-D-ribitylamino)uracil phosphatase: C6361_10505.
5. New starting compound: D-Ribulose 5-phosphate => L-3,4-Dihydroxybutan-2-one 4-phosphate. D-Ribulose 5-phosphate <=> L-3,4-Dihydroxybutan-2-one 4-phosphate + Formate (R07281, EC 4.1.99.12). Catalysed by 3,4-dihydroxy 2-butanone 4-phosphate synthase / GTP cyclohydrolase II: C6361_23060.
6. 5-Amino-6-(1-D-ribitylamino)uracil + L-3,4-Dihydroxybutan-2-one 4-phosphate => 6,7-Dimethyl-8-(D-ribityl)lumazine. 5-Amino-6-(1-D-ribitylamino)uracil + L-3,4-Dihydroxybutan-2-one 4-phosphate <=> 6,7-Dimethyl-8-(D-ribityl)lumazine + 2 H2O + Orthophosphate (R04457, EC 2.5.1.78). Catalysed by 6,7-dimethyl-8-ribityllumazine synthase: C6361_23055.
7. 6,7-Dimethyl-8-(D-ribityl)lumazine => Riboflavin. 2 6,7-Dimethyl-8-(D-ribityl)lumazine <=> Riboflavin + 5-Amino-6-(1-D-ribitylamino)uracil (R00066, EC 2.5.1.9). Catalysed by riboflavin synthase: C6361_23065.
8. Riboflavin => FMN. ATP + Riboflavin <=> ADP + FMN (R00549, EC 2.7.1.26). Catalysed by riboflavin kinase / FMN adenylyltransferase: C6361_15860.
9. FMN => FAD. ATP + FMN <=> Diphosphate + FAD (R00161, EC 2.7.7.2). Catalysed by riboflavin kinase / FMN adenylyltransferase: C6361_15860.

Further reactions
FMN => Riboflavin. FMN + H2O <=> Riboflavin + Orthophosphate (R00548, EC 3.1.3.102). Catalysed by FMN hydrolase / 5-amino-6-(5-phospho-D-ribitylamino)uracil phosphatase: C6361_10505.
Dimethylallyl phosphate + Reduced FMN => Prenylated FMNH2. Dimethylallyl phosphate + Reduced FMN <=> Prenylated FMNH2 + Orthophosphate (R11225, EC 2.5.1.129). Catalysed by flavin prenyltransferase: C6361_18635.
FMN => Reduced FMN. Reduced FMN + NADP+ <=> FMN + NADPH + H+ (R05706, EC 1.5.1.38). Catalysed by FMN reductase: C6361_05705, C6361_05935.
Dimethylallyl diphosphate => Dimethylallyl phosphate. Dimethylallyl diphosphate + H2O <=> Dimethylallyl phosphate + Orthophosphate (R12896, EC 3.6.1.-). Catalysed by ADP-ribose diphosphatase: C6361_24825.

This pathway is Riboflavin metabolism - Plantactinospora sp. BC1.
KEGG pathway plab00740
Class: Metabolism > Metabolism of cofactors and vitamins

Modules complete in this genome
Riboflavin biosynthesis, plants and bacteria, GTP => riboflavin/FMN/FAD (M00125)
